One subsystem of Path2Models BMID000000142724, a genome-scale metabolic model of Riemerella anatipestifer (strain ATCC 11845 / DSM 15868 / JCM 9532 / NCTC 11014): 14 reactions and 13 genes.
The model assigns no subsystems; reactions are grouped by the KEGG pathway of their KEGG reaction, so a group may be only a fragment of its pathway. Arrows are two-way because the pipeline did not curate directions.

1. D-mannose 6-phosphate 1,6-phosphomutase, EC 5.4.2.8
   alpha-D-mannose 1-phosphate(2-) ⇌ D-mannopyranose 6-phosphate(2-)  (intracellular)
   Genes: RA0C_1379
   KEGG R01818

2. D-mannose-6-phosphate aldose-ketose-isomerase, EC 5.3.1.8
   beta-D-fructofuranose 6-phosphate(2-) ⇌ D-mannopyranose 6-phosphate(2-)  (intracellular)
   Genes: RA0C_1253
   KEGG R00772, R01819

3. UDP-glucose 4-epimerase, EC 5.1.3.2
   UDP-D-glucose(2-) ⇌ UDP-alpha-D-galactose  (intracellular)
   Genes: RA0C_0599
   KEGG R00291

4. UDP-N-acetyl-D-glucosamine 4-epimerase, EC 5.1.3.2, 5.1.3.7
   UDP-N-acetyl-alpha-D-glucosamine(2-) ⇌ UDP-N-acetyl-alpha-D-galactosamine  (intracellular)
   Genes: RA0C_0995
   KEGG R00418

5. R06894, EC 1.1.1.-
   H2O + 2 NAD(+) + UDP-N-acetyl-alpha-D-galactosamine ⇌ 2 H(+) + H(+) + 2 NADH(2-) + UDP-N-2-acetamido-2-deoxy-alpha-D-glucuronate  (intracellular)
   Genes: RA0C_0994
   KEGG R06894

6. UDP-glucose:NAD+ 6-oxidoreductase, EC 1.1.1.22
   H2O + UDP-D-glucose(2-) + 2 NAD(+) ⇌ 3 H(+) + 2 NADH(2-) + UDP-alpha-D-glucuronate(3-)  (intracellular)
   Genes: RA0C_1769
   KEGG R00286

7. UDP-N-acetylmuramate:NADP+ oxidoreductase, EC 1.1.1.158
   H(+) + NADH(2-) + UDP-N-acetyl-3-O-(1-carboxylatovinyl)-alpha-D-glucosamine ⇌ UDP-N-acetyl-alpha-D-muramate + NAD(+)  (intracellular)
   Genes: RA0C_1423
   KEGG R03191

8. UDP-N-acetylmuramate:NADP+ oxidoreductase, EC 1.1.1.158
   H(+) + UDP-N-acetyl-3-O-(1-carboxylatovinyl)-alpha-D-glucosamine + NADPH ⇌ NADP(+) + UDP-N-acetyl-alpha-D-muramate  (intracellular)
   Genes: RA0C_1423
   KEGG R03192

9. Phosphoenolpyruvate:UDP-N-acetyl-D-glucosamine 1-carboxyvinyl-transferase, EC 2.5.1.7
   UDP-N-acetyl-alpha-D-glucosamine(2-) + phosphoenolpyruvate ⇌ UDP-N-acetyl-3-O-(1-carboxylatovinyl)-alpha-D-glucosamine + phosphate  (intracellular)
   Genes: RA0C_1416
   KEGG R00660

10. alpha-D-Glucose 6-phosphate ketol-isomerase, EC 5.3.1.9
   beta-D-fructofuranose 6-phosphate(2-) ⇌ alpha-D-glucose 6-phosphate(2-)  (intracellular)
   Genes: RA0C_1001
   KEGG R02740

11. ATP:alpha-D-glucose 6-phosphotransferase, EC 2.7.1.1, 2.7.1.2
   H(+) + alpha-D-glucose 6-phosphate(2-) + ADP ⇌ ATP + alpha-D-glucose  (intracellular)
   Genes: RA0C_1623 or RA0C_1843
   KEGG R01786

12. Polyphosphate:D-glucose 6-phosphotransferase, EC 2.7.1.63
   an oligophosphate + alpha-D-glucose ⇌ an oligophosphate + alpha-D-glucose 6-phosphate(2-)  (intracellular)
   Genes: RA0C_1623 or RA0C_1843
   KEGG R02189

13. L-glutamine:D-fructose-6-phosphate isomerase (deaminating), EC 2.6.1.16
   L-glutamine zwitterion + beta-D-fructofuranose 6-phosphate(2-) ⇌ 2-ammonio-2-deoxy-D-glucopyranose 6-phosphate(1-) + L-glutamate  (intracellular)
   Genes: RA0C_1938 or RA0C_0223
   KEGG R00768

14. D-glucosamine-6-phosphate aminohydrolase (ketol isomerizing), EC 3.5.99.6
   H2O + 2-ammonio-2-deoxy-D-glucopyranose 6-phosphate(1-) ⇌ NH4(+) + beta-D-fructofuranose 6-phosphate(2-)  (intracellular)
   Genes: RA0C_0223 or RA0C_1938
   KEGG R00765

Subsystem: Amino sugar and nucleotide sugar metabolism